One subsystem of AAA028N15 (celawson87/reverseEcology), a genome-scale metabolic model of an organism or community that the file does not name: 3 reactions and 2 genes.
The model file names no subsystems; reactions are grouped by the subsystem or pathway that their identifiers have in BiGG, VMH, KEGG or MetaCyc, so a group may be only a fragment of its pathway.

- Oxaloacetate + Pretyrosine <-> L-Aspartate + Prephenate in the cytosol. L-Aspartate:2-oxoglutarate aminotransferase (EC 2.6.1.57, 2.6.1.78), encoded by AAA028N15_CDS_450.
- NH3 + Chorismate -> H2O + Pyruvate + H+ + Anthranilate in the cytosol. Chorismate pyruvate-lyase (amino-accepting) (EC 4.1.3.27), encoded by AAA028N15_CDS_368 and unknown gene.
- L-Glutamine + Chorismate -> Pyruvate + L-Glutamate + H+ + Anthranilate in the cytosol. Chorismate pyruvate-lyase (amino-accepting) (EC 4.1.3.27), encoded by AAA028N15_CDS_368 and unknown gene.

Genes: AAA028N15_CDS_450, AAA028N15_CDS_368

Subsystem: Phenylalanine, tyrosine and tryptophan biosynthesis